Fructose and mannose metabolism in Fusobacterium animalis
Subsystem of 76859.52 (emmamglass/Bacterial_Pathogens_GENRE_Database), a genome-scale metabolic model of Fusobacterium animalis. It holds 6 reactions and 9 genes.
The model file names no subsystems; reactions are grouped by the subsystem or pathway that their identifiers have in BiGG, VMH, KEGG or MetaCyc, so a group may be only a fragment of its pathway.
Gene identifiers with a prefix, such as fnu:FN1491, appear to be sequence matches in KEGG and can belong to other species.

1. Protein-N(pai)-phosphohistidine:sugar N(pai)-phosphotransferase (rxn06348_c), EC 2.7.1.69
   D-Fructose + Protein N-pros-phosphohistidine ⇌ D-fructose-1-phosphate + Protein histidine  (cytosol)
   Genes: fnu:FN1491 or cdf:CD630_02060 or fus:HMPREF0409_00110

2. D-Fructose 1-phosphate D-glyceraldehyde-3-phosphate-lyase (rxn38459_c), EC 4.1.2.13
   D-fructose-1-phosphate ⇌ D-Glyceraldehyde + Glycerone-phosphate  (cytosol)
   Genes: fne:FSDG_00042

3. L-Fuculose-1-Phosphate Lactaldehyde-Lyase (rxn31851_c), EC 4.1.2.17
   L-Fuculose1-phosphate ⇌ Glycerone-phosphate + L-Lactaldehyde  (cytosol)
   Genes: fnu:FN1417

4. Fructose-1-Phosphate Kinase (rxn30019_c), EC 2.7.1.56
   ATP + D-fructose-1-phosphate ⇌ ADP + H+ + D-fructose-1,6-bisphosphate  (cytosol)
   Genes: fus:HMPREF0409_00111

5. Protein-N(pai)-phosphohistidine:sugar N(pai)-phosphotransferase (rxn06224_c), EC 2.7.1.69
   D-Mannitol + Protein N-pros-phosphohistidine ⇌ 1-O-phosphonato-D-mannitol + Protein histidine  (cytosol)
   Genes: dat:HRM2_08670

6. D-Allose-6-Phosphate Aldose-Ketose-Isomerase (rxn08113_c), EC 5.3.1.-
   D-Allose 6-phosphate ⇌ Allulose 6-phosphate  (cytosol)
   Genes: pcay:FRD00_24375 or fne:FSDG_01957

Genes: fnu:FN1491, cdf:CD630_02060, fus:HMPREF0409_00110, fne:FSDG_00042, pcay:FRD00_24375, fne:FSDG_01957, fnu:FN1417, fus:HMPREF0409_00111, dat:HRM2_08670